2702.185 (emmamglass/bacterialvaginosis_interactions): Propanoate metabolism
Organism: Gardnerella vaginalis
5 reactions and 7 genes.
The model file names no subsystems; reactions are grouped by the subsystem or pathway that their identifiers have in BiGG, VMH, KEGG or MetaCyc, so a group may be only a fragment of its pathway.
Identifiers like gvg:HMPREF0421_20527 are KEGG genes, often of other species, which seem to stand in for this genome's matching genes.

1. 2-Hydroxybutyrate:NAD+ oxidoreductase, EC 1.1.1.27
   2-Hydroxybutyrate + NAD <-> 2-Oxobutyrate + NADH + H+  (cytosol)
   Genes: gvg:HMPREF0421_20527 or gva:HMPREF0424_0663

2. 2-Oxobutanoate formate lyase, EC 2.3.1.-, 2.3.1.54
   CoA + 2-Oxobutyrate <-> Propionyl-CoA + Formate  (cytosol)
   Genes: gvg:HMPREF0421_20633

3. PTAALT-RXN, EC 2.3.1.-, 2.3.1.222, 2.3.1.8
   Phosphate + Propionyl-CoA <-> Propionyl phosphate + CoA  (cytosol)
   Genes: gvh:HMPREF9231_0975 or gvg:HMPREF0421_20575

4. ATP:propanoate phosphotransferase, EC 2.7.2.1, 2.7.2.15
   Propionate + ATP <-> ADP + Propionyl phosphate  (cytosol)
   Genes: gvh:HMPREF9231_0976

5. Propane-1,2-diol:NAD+ oxidoreductase, EC 1.1.1.77
   1,2-Propanediol + NAD <-> NADH + H+ + L-Lactaldehyde  (cytosol)
   Genes: gvh:HMPREF9231_0868